AGORA2 Helicobacter pylori GAM115Ai: ROS detoxification
Organism: Helicobacter pylori GAM115Ai
3 reactions and 6 genes.
Reactions are grouped by the subsystem they have in other AGORA2 strains.

1. Superoxide Dismutase, EC 1.15.1.1
   2 H+ + 2 superoxide => Hydrogen peroxide + O2  (cytoplasm)
   Genes: HMPREF1397_RS03350

2. hydrogen peroxide reductase (thioredoxin), EC 1.11.1.7
   Hydrogen peroxide + Reduced thioredoxin => 2 H2O + Oxidized thioredoxin  (cytoplasm)
   Genes: HMPREF1397_RS05040 or HMPREF1397_RS07685

3. Hydrogen-Peroxide:Hydrogen-Peroxide Oxidoreductase Ec:1.11.1.6
   2 Hydrogen peroxide => 2 H2O + O2  (cytoplasm)
   Genes: HMPREF1397_RS08420 or WP_000247389.1 or HMPREF1397_RS08290 or WP_000247389.1 or HMPREF1397_RS08420 or HMPREF1397_RS08290